# Riboflavin metabolism - Pseudoalteromonas sp. MM1
KEGG pathway psmm00740
Organism: Pseudoalteromonas sp. MM1 (Prokaryotes > Bacteria > other Gammaproteobacteria > Pseudoalteromonas)
Projected from a reference pathway through KEGG orthologs, so not all of it need apply to this organism.
Class: Metabolism > Metabolism of cofactors and vitamins

[Riboflavin biosynthesis, plants and bacteria, GTP => riboflavin/FMN/FAD (module M00125, complete in this genome)]
Step 1: GTP => 2,5-Diamino-6-(5-phospho-D-ribosylamino)pyrimidin-4(3H)-one. GTP + 4 H2O <=> Formate + 2,5-Diamino-6-(5-phospho-D-ribosylamino)pyrimidin-4(3H)-one + 2 Orthophosphate (R00425, EC 3.5.4.25). Catalysed by GTP cyclohydrolase II: ribA (PspMM1_06320); 3,4-dihydroxy 2-butanone 4-phosphate synthase / GTP cyclohydrolase II: ribB_1 (PspMM1_07560).
Step 2: 2,5-Diamino-6-(5-phospho-D-ribosylamino)pyrimidin-4(3H)-one => 5-Amino-6-(5'-phosphoribosylamino)uracil. 2,5-Diamino-6-(5-phospho-D-ribosylamino)pyrimidin-4(3H)-one + H2O <=> 5-Amino-6-(5'-phosphoribosylamino)uracil + Ammonia (R03459, EC 3.5.4.26). Catalysed by diaminohydroxyphosphoribosylaminopyrimidine deaminase / 5-amino-6-(5-phosphoribosylamino)uracil reductase: PspMM1_07540.
Step 3: 5-Amino-6-(5'-phosphoribosylamino)uracil => 5-Amino-6-(5'-phospho-D-ribitylamino)uracil. 5-Amino-6-(5'-phospho-D-ribitylamino)uracil + NADP+ <=> 5-Amino-6-(5'-phosphoribosylamino)uracil + NADPH + H+ (R03458, EC 1.1.1.193). Catalysed by diaminohydroxyphosphoribosylaminopyrimidine deaminase / 5-amino-6-(5-phosphoribosylamino)uracil reductase: PspMM1_07540.
Step 4: 5-Amino-6-(5'-phospho-D-ribitylamino)uracil => 5-Amino-6-(1-D-ribitylamino)uracil. 5-Amino-6-(5'-phospho-D-ribitylamino)uracil + H2O <=> 5-Amino-6-(1-D-ribitylamino)uracil + Orthophosphate (R07280, EC 3.1.3.104). Catalysed by FMN hydrolase / 5-amino-6-(5-phospho-D-ribitylamino)uracil phosphatase: PspMM1_00950.
Step 5: New starting compound: D-Ribulose 5-phosphate => L-3,4-Dihydroxybutan-2-one 4-phosphate. D-Ribulose 5-phosphate <=> L-3,4-Dihydroxybutan-2-one 4-phosphate + Formate (R07281, EC 4.1.99.12). Catalysed by 3,4-dihydroxy 2-butanone 4-phosphate synthase: ribB_2 (PspMM1_19740); 3,4-dihydroxy 2-butanone 4-phosphate synthase / GTP cyclohydrolase II: ribB_1.
Step 6: 5-Amino-6-(1-D-ribitylamino)uracil + L-3,4-Dihydroxybutan-2-one 4-phosphate => 6,7-Dimethyl-8-(D-ribityl)lumazine. 5-Amino-6-(1-D-ribitylamino)uracil + L-3,4-Dihydroxybutan-2-one 4-phosphate <=> 6,7-Dimethyl-8-(D-ribityl)lumazine + 2 H2O + Orthophosphate (R04457, EC 2.5.1.78). Catalysed by 6,7-dimethyl-8-ribityllumazine synthase: ribH (PspMM1_07570).
Step 7: 6,7-Dimethyl-8-(D-ribityl)lumazine => Riboflavin. 2 6,7-Dimethyl-8-(D-ribityl)lumazine <=> Riboflavin + 5-Amino-6-(1-D-ribitylamino)uracil (R00066, EC 2.5.1.9). Catalysed by riboflavin synthase: PspMM1_07550, ribC (PspMM1_17940).
Step 8: Riboflavin => FMN. ATP + Riboflavin <=> ADP + FMN (R00549, EC 2.7.1.26). Catalysed by riboflavin kinase / FMN adenylyltransferase: ribF (PspMM1_22760).
Step 9: FMN => FAD. ATP + FMN <=> Diphosphate + FAD (R00161, EC 2.7.7.2). Catalysed by riboflavin kinase / FMN adenylyltransferase: ribF.

[Further reactions]
* FMN => Riboflavin. FMN + H2O <=> Riboflavin + Orthophosphate (R00548, EC 3.1.3.102). Catalysed by FMN hydrolase / 5-amino-6-(5-phospho-D-ribitylamino)uracil phosphatase: PspMM1_00950.
* Riboflavin => Reduced riboflavin. Reduced riboflavin + NADP+ <=> Riboflavin + NADPH + H+ (R05707, EC 1.5.1.41). Catalysed by NAD(P)H-flavin reductase: fre (PspMM1_01100).
* FMN => Reduced FMN. Reduced FMN + NAD+ <=> FMN + NADH + H+ (R05705, EC 1.5.1.41). Catalysed by NAD(P)H-flavin reductase: fre.
* Dimethylallyl phosphate + Reduced FMN => Prenylated FMNH2. Dimethylallyl phosphate + Reduced FMN <=> Prenylated FMNH2 + Orthophosphate (R11225, EC 2.5.1.129). Catalysed by flavin prenyltransferase: ubiX (PspMM1_08090).
* Riboflavin => Reduced riboflavin. Reduced riboflavin + NAD+ <=> Riboflavin + NADH + H+ (R09750, EC 1.5.1.41). Catalysed by NAD(P)H-flavin reductase: fre.
* Dimethylallyl diphosphate => Dimethylallyl phosphate. Dimethylallyl diphosphate + H2O <=> Dimethylallyl phosphate + Orthophosphate (R12896, EC 3.6.1.-). Catalysed by ADP-ribose diphosphatase: PspMM1_05680; phosphatase NudJ: PspMM1_17420.

[Modules complete in this genome]
* Riboflavin biosynthesis, plants and bacteria, GTP => riboflavin/FMN/FAD (M00125)
